# Two-component system - Candidatus Hodgkinia cicadicola Dsem
KEGG pathway hci02020
Organism: Candidatus Hodgkinia cicadicola Dsem (Prokaryotes > Bacteria > Alphaproteobacteria > Hodgkinia)
The steps and any description are KEGG's general ones. This genome's genes are matched to them by orthology.
Only part of this genome's gene assignments is listed here.
Class: Environmental Information Processing > Signal transduction

## Genes
  HCDSEM_172: putative ubiquinol-cytochrome c reductase, iron-sulfur subunit [K00411; EC 7.1.1.8]
  HCDSEM_123: putative cytochrome c [K08738]
